Path2Models BMID000000141398: Porphyrin and chlorophyll metabolism
Organism: Prevotella denticola (strain F0289)
7 reactions and 7 genes.
The model assigns no subsystems; reactions are grouped by the KEGG pathway of their KEGG reaction, so a group may be only a fragment of its pathway. Arrows are two-way because the pipeline did not curate directions.

reaction | equation | compartment | EC | gene rule | PMID
Hydroxymethylbilane hydro-lyase(cyclizing) | H2O + uroporphyrinogen III(8-) ⇌ preuroporphyrinogen(8-) | intracellular | 4.2.1.75 | HMPREF9137_0433 | -
L-glutamate:tRNA(Glu) ligase (AMP-forming) | ATP + L-glutamate + tRNA(Glu) ⇌ diphosphate(3-) + AMP + L-glutamyl-tRNA(Glu) | intracellular | 6.1.1.17, 6.1.1.24 | HMPREF9137_0871 or MetaCyc_GHQS_871_MONOMER | -
Uroporphyrinogen-III carboxy-lyase | 4 H(+) + uroporphyrinogen III(8-) ⇌ 4 CO(2) + coproporphyrinogen III(4-) | intracellular | 4.1.1.37 | - | -
coproporphyrinogen-III:S-adenosyl-L-methionine oxidoreductase(decarboxylating) | 2 CO(2) + 2 5'-deoxyadenosine + protoporphyrinogen(2-) + 2 L-methionine zwitterion ⇌ 2 S-adenosyl-L-methionine + coproporphyrinogen III(4-) | intracellular | 1.3.99.22 | HMPREF9137_0087 or MetaCyc_GHQS_86_MONOMER | -
Coproporphyrinogen:oxygen oxidoreductase(decarboxylating) | 2 H(+) + dioxygen + coproporphyrinogen III(4-) ⇌ 2 CO(2) + 2 H2O + protoporphyrinogen(2-) | intracellular | 1.3.3.3 | HMPREF9137_0087 | -
protoheme ferro-lyase (protoporphyrin-forming) | 2 H(+) + heme b ⇌ Fe(2+) + Protoporphyrin | intracellular | 4.99.1.1 | - | -
Fe(II):oxygen oxidoreductase | 4 H(+) + 4 Fe(2+) + dioxygen ⇌ 4 Fe(3+) + 2 H2O | intracellular | 1.16.3.1 | HMPREF9137_1663 or MetaCyc_GHQS_1661_MONOMER | -

Genes: HMPREF9137_0087, MetaCyc_GHQS_86_MONOMER, HMPREF9137_1663, MetaCyc_GHQS_1661_MONOMER, HMPREF9137_0433, HMPREF9137_0871, MetaCyc_GHQS_871_MONOMER